N-acetylneuraminate and N-acetylmannosamine degradation II in an organism or community that the file does not name
Subsystem of filtered-Reactions.tbl (DriesClose/Validation-PaRMMoSaHN), a genome-scale metabolic model of an organism or community that the file does not name. It holds 3 reactions and 1 gene.

1. N-acetyl-D-glucosamine 2-epimerase, EC 5.1.3.8
   N-Acetyl-D-glucosamine ⇌ N-Acetyl-D-mannosamine  (cytosol)
   Genes: HFBJIN_08210

2. N-acetyl-D-glucosamine 2-epimerase, EC 5.1.3.8
   N-Acetyl-beta-D-glucosamine ⇌ N-Acetyl-D-mannosamine  (cytosol)
   Genes: HFBJIN_08210

3. N-Acyl-D-glucosamine 2-epimerase, EC 5.1.3.8
   N-Acyl-D-glucosamine ⇌ N-Acyl-D-mannosamine  (cytosol)
   Genes: HFBJIN_08210